A KEGG organism pathway
Organism: Bacillus anthracis A0248 (Prokaryotes > Bacteria > Bacilli > Bacillus)
Projected from a reference pathway through KEGG orthologs, so not all of it need apply to this organism.

Reactions
  UDP-glucose => UDP-glucuronate. UDP-glucose + H2O + 2 NAD+ <=> UDP-glucuronate + 2 NADH + 2 H+ (R00286, EC 1.1.1.22). Catalysed by UDPglucose 6-dehydrogenase: ugd (BAA_5462), BAA_A0129.
  L-Galactose => L-Galactono-1,4-lactone. L-Galactose + NAD+ <=> L-Galactono-1,4-lactone + NADH + H+ (R07675, EC 1.1.1.122). Catalysed by D-threo-aldose 1-dehydrogenase: BAA_3496, BAA_5090.
  D-Glucuronolactone <=> D-Glucarate. D-Glucuronolactone + NAD+ + 2 H2O <=> D-Glucarate + NADH + H+ (R02957, EC 1.2.1.3). Catalysed by aldehyde dehydrogenase (NAD+): BAA_1364, BAA_2893, dhaS (BAA_3638).
  2,5-Dioxopentanoate <=> 2-Oxoglutarate. 2,5-Dioxopentanoate + NADP+ + H2O <=> 2-Oxoglutarate + NADPH + H+ (R00264, EC 1.2.1.3). Catalysed by aldehyde dehydrogenase (NAD+): BAA_1364, BAA_2893, dhaS.

Name of this pathway: Ascorbate and aldarate metabolism - Bacillus anthracis A0248
KEGG pathway bai00053
Class: Metabolism > Carbohydrate metabolism
